C_difficile_630 (cumbof/muODE): UDP-N-acetylmuramoyl-pentapeptide biosynthesis II (lysine-containing)
Organism: an organism or community that the file does not name
12 reactions and 11 genes.

- L-Glutamate <-> D-Glutamate in the cytosol. glutamate racemase (EC 5.1.1.3), encoded by NC_009089_1_2341 or NC_009089_1_3694 or NC_009089_1_3710. KEGG R00260; MetaNetX MNXR100288.
- ATP + D-Glutamate + UDP-N-acetylmuramoyl-L-alanine -> Phosphate + H+ + ADP + UDP-N-acetylmuramoyl-L-alanyl-D-glutamate in the cytosol. UDP-N-acetylmuramoyl-L-alanine:D-glutamate ligase(ADP-forming) (EC 6.3.2.9), encoded by NC_009089_1_2746. KEGG R02783; MetaNetX MNXR105038.
- ATP + L-Lysine + UDP-N-acetylmuramoyl-L-alanyl-D-glutamate -> Phosphate + H+ + ADP + UDP-N-acetylmuramoyl-L-alanyl-D-glutamyl-L-lysine in the cytosol. UDP-N-acetylmuramoyl-L-alanyl-D-glutamate:L-lysine gamma-ligase (ADP-forming) (EC 6.3.2.7), encoded by NC_009089_1_2757.
- ATP + Ala-Ala + UDP-N-acetylmuramoyl-L-alanyl-D-glutamyl-L-lysine -> Phosphate + H+ + ADP + UDP-N-acetylmuramoyl-L-alanyl-D-glutamyl-L-lysyl-D-alanyl-D-alanine in the cytosol. UDP-N-acetylmuramoyl-L-alanyl-D-glutamyl-L-lysine:alanyl-D-alanine ligase (ADP-forming) (EC 6.3.2.10), encoded by NC_009089_1_2748.
- ATP + L-Lysine + UDP-N-acetylmuramoyl-L-alanyl-D-glutamate -> Phosphate + H+ + ADP + UDP-N-acetylmuramoyl-L-alanyl-gamma-D-glutamyl-L-lysine in the cytosol. UDP-N-acetylmuramoyl-L-alanyl-D-glutamate:L-lysine ligase (EC 6.3.2.7), encoded by NC_009089_1_2757. KEGG R02786; MetaNetX MNXR105015.
- ATP + Ala-Ala + UDP-N-acetylmuramoyl-L-alanyl-gamma-D-glutamyl-L-lysine -> Phosphate + H+ + ADP + UDPMurAc(oyl-L-Ala-D-gamma-Glu-L-Lys-D-Ala-D-Ala) in the cytosol. UDP-N-acetylmuramoyl-L-alanyl-D-glutamyl-L-lysine:alanyl-D-alanine (EC 6.3.2.10), encoded by NC_009089_1_2748. KEGG R04573; MetaNetX MNXR108972.
- Phosphoenolpyruvate + UDP-N-acetylglucosamine -> Phosphate + UDP-N-acetylglucosamine enolpyruvate in the cytosol. Phosphoenolpyruvate:UDP-N-acetyl-D-glucosamine 1-carboxyvinyl-transferase (EC 2.5.1.7), encoded by NC_009089_1_133. KEGG R00660; MetaNetX MNXR105032.
- H+ + NADH + UDP-N-acetylglucosamine enolpyruvate -> NAD + UDP-MurNAc in the cytosol. UDP-N-acetylmuramate:NADP+ oxidoreductase (EC 1.3.1.98), encoded by NC_009089_1_3528. MetaNetX MNXR108012.
- ATP + L-Alanine + UDP-MurNAc -> Phosphate + H+ + ADP + UDP-N-acetylmuramoyl-L-alanine in the cytosol. UDP-N-acetylmuramate:L-alanine ligase (ADP-forming) (EC 6.3.2.8), encoded by NC_009089_1_3648. MetaNetX MNXR105039.
- H+ + NADPH + UDP-N-acetylglucosamine enolpyruvate -> NADP + UDP-MurNAc in the cytosol. UDP-N-acetylmuramate:NADP+ oxidoreductase (EC 1.3.1.98), encoded by NC_009089_1_3528. MetaNetX MNXR105041.
- ATP + 2 D-Alanine -> Phosphate + H+ + ADP + Ala-Ala in the cytosol. D-AlanineD-Alanine ligase (ADP-forming) (EC 6.3.2.4), encoded by NC_009089_1_1451 or NC_009089_1_1678. KEGG R01150; MetaNetX MNXR95678.
- ATP + Ala-Ala + UDP-N-acetylmuramoyl-L-alanyl-D-gamma-glutamyl-meso-2-6-diaminopimelate -> Phosphate + H+ + ADP + UDP-N-acetylmuramoyl-L-alanyl-D-glutamyl-6-carboxy-L-lysyl-D-alanyl- D-alanine in the cytosol. UDP-N-acetylmuramoyl-L-alanyl-D-glutamyl-meso-2,6-diaminoheptanedioate:D-alanyl-D-alanine ligase(ADP-forming) (EC 6.3.2.10), encoded by NC_009089_1_2748. KEGG R04617; MetaNetX MNXR109004.